B. fragilis ATCC 25285 (complicatedZ/CGP): Lysine biosynthesis
Organism: an organism or community that the file does not name
11 reactions and 10 genes.
The model file names no subsystems; reactions are grouped by the subsystem or pathway that their identifiers have in BiGG, VMH, KEGG or MetaCyc, so a group may be only a fragment of its pathway.

1. LL-2,6-Diaminoheptanedioate 2-epimerase (rxn01974_c0), EC 5.1.1.7
   LL-2,6-Diaminopimelate <=> meso-2,6-Diaminopimelate  (cytosol)
   Genes: IDFEBDIA_02643

2. UDP-N-acetylmuramoyl-L-alanyl-D-glutamate:(L)-meso-2,6-diaminoheptanedioate gamma-ligase (ADP-forming) (rxn02011_c0), EC 6.3.2.13
   ATP + meso-2,6-Diaminopimelate + UDP-N-acetylmuramoyl-L-alanyl-D-glutamate => ADP + Phosphate + H+ + UDP-N-acetylmuramoyl-L-alanyl-D-gamma-glutamyl-meso-2-6-diaminopimelate  (cytosol)
   Genes: IDFEBDIA_00250

3. UDP-N-acetylmuramoyl-L-alanyl-D-glutamyl-meso-2,6-diaminoheptanedioate:D-alanyl-D-alanine ligase(ADP-forming) (rxn03164_c0), EC 6.3.2.10, 6.3.2.15
   ATP + Ala-Ala + UDP-N-acetylmuramoyl-L-alanyl-D-gamma-glutamyl-meso-2-6-diaminopimelate => ADP + Phosphate + H+ + UDP-N-acetylmuramoyl-L-alanyl-D-glutamyl-6-carboxy-L-lysyl-D-alanyl- D-alanine  (cytosol)
   Genes: IDFEBDIA_00377 or IDFEBDIA_00788

4. meso-2,6-diaminoheptanedioate:NADP+ oxidoreductase (deaminating) (rxn01991_c0), EC 1.4.1.16
   H2O + NADP + meso-2,6-Diaminopimelate <=> NADPH + NH3 + H+ + L-2-Amino-6-oxopimelate  (cytosol)
   Genes: IDFEBDIA_03485

5. rxn03012 (rxn03012_c0), EC 3.5.99.-
   L-2-Amino-6-oxopimelate => H2O + H+ + tetrahydrodipicolinate  (cytosol)

6. 2,3,4,5-Tetrahydrodipicolinate:NADP+ oxidoreductase (rxn02929_c0), EC 1.3.1.26
   NADP + tetrahydrodipicolinate <=> NADPH + H+ + Dihydrodipicolinate  (cytosol)
   Genes: IDFEBDIA_00138

7. 2,3,4,5-tetrahydrodipicolinate:NADP+ 4-oxidoreductase (rxn39452_c0)
   H2O + NADP + tetrahydrodipicolinate <=> NADPH + H+ + (2S,4S)-4-Hydroxy-2,3,4,5-tetrahydrodipicolinate  (cytosol)
   Genes: IDFEBDIA_00138

8. 2,3,4,5-tetrahydrodipicolinate:NAD+ 4-oxidoreductase (rxn39451_c0), EC 1.17.1.8
   H2O + NAD + tetrahydrodipicolinate <=> NADH + H+ + (2S,4S)-4-Hydroxy-2,3,4,5-tetrahydrodipicolinate  (cytosol)
   Genes: IDFEBDIA_00138

9. L-aspartate-4-semialdehyde hydro-lyase [adding pyruvate and cyclizing; (2S,4S)-4-hydroxy-2,3,4,5-tetrahydrodipicolinate-forming] (rxn40037_c0), EC 4.3.3.7
   Pyruvate + L-Aspartate4-semialdehyde <=> H2O + H+ + (2S,4S)-4-Hydroxy-2,3,4,5-tetrahydrodipicolinate  (cytosol)
   Genes: IDFEBDIA_02445 or IDFEBDIA_03871

10. meso-2,6-diaminoheptanedioate carboxy-lyase (L-lysine-forming) (rxn00313_c0), EC 4.1.1.20
   H+ + meso-2,6-Diaminopimelate => CO2 + L-Lysine  (cytosol)
   Genes: IDFEBDIA_02871

11. LL-2,6-diaminoheptanedioate:2-oxoglutarate aminotransferase (rxn07441_c0), EC 2.6.1.83
   2-Oxoglutarate + LL-2,6-Diaminopimelate => H2O + L-Glutamate + H+ + tetrahydrodipicolinate  (cytosol)
   Genes: IDFEBDIA_02644